One subsystem of AGORA2 Streptococcus salivarius JIM8777, a genome-scale metabolic model of Streptococcus salivarius JIM8777, version 2.01: 9 reactions.

- ATP + Cobinamide + H+ <-> Adenosyl cobinamide + triphosphate(5-) in the cytosol. Cobinamide adenyltransferase (EC 2.5.1.17), no gene assigned. MetaNetX MNXR81868.
- Adenosyl cobinamide + ATP -> Adenosyl cobinamide phosphate + ADP + H+ in the cytosol. Adenosyl cobinamide kinase (EC 2.7.1.156), no gene assigned. MetaNetX MNXR81559.
- Adenosyl cobinamide phosphate + GTP + H+ -> Adenosine-GDP-cobinamide + Diphosphate in the cytosol. Adenosyl cobinamide phosphate guanyltransferase (EC 2.7.1.156), no gene assigned. MetaNetX MNXR356.
- Adenosine-GDP-cobinamide + N1-(alpha-D-ribosyl)-5,6-dimethylbenzimidazole -> Adenosylcobalamin + GMP + H+ in the cytosol. Adenosylcobalamin 5-phosphate synthase (EC 3.1.3.73), no gene assigned. MetaNetX MNXR81563.
- 3 Fumarate + Protoporphyrinogen IX -> Protoporphyrin + 3 Succinate in the cytosol. protoporphyrinogen oxidase (anaerobic) (EC 1.3.3.4), no gene assigned. MetaNetX MNXR69778.
- N1-(5-Phospho-alpha-D-ribosyl)-5,6-dimethylbenzimidazole + H2O -> phosphate + N1-(alpha-D-ribosyl)-5,6-dimethylbenzimidazole in the cytosol. alpha-ribazole 5-phosphate phosphatase (EC 3.1.3.-), no gene assigned. MetaNetX MNXR4671.
- 2 S-Adenosyl-L-methionine + Uroporphyrinogen III -> 2 S-Adenosyl-L-homocysteine + dihydrosirohydrochlorin + H+ in the cytosol. uroporphyrinogen methyltransferase (EC 2.1.1.107), no gene assigned. MetaNetX MNXR5286.
- dihydrosirohydrochlorin + NAD+ -> H+ + NADH + sirohydrochlorin in the cytosol. sirohydrochlorin dehydrogenase (NAD) (EC 1.3.1.76, 2.1.1.107), no gene assigned. MetaNetX MNXR69898.
- Fe2+ + sirohydrochlorin -> 3 H+ + Siroheme in the cytosol. sirohydrochlorin ferrochelatase (EC 2.1.1.107, 1.3.1.76, 4.99.1.4), no gene assigned. MetaNetX MNXR69900.

Subsystem: Vitamin B12 metabolism